# Metabolic pathways - Salmonella enterica subsp. enterica serovar Agona SL483 (part 5 of 10)
KEGG pathway sea01100
Organism: Salmonella enterica subsp. enterica serovar Agona SL483 (Prokaryotes > Bacteria > Enterobacteria > Salmonella)
Derived from the reference map by orthology, which does not show that the pathway is active here.

## Thiamine salvage pathway, HMP/HET => TMP (module M00899, complete in this genome)
4. 4-Amino-5-hydroxymethyl-2-methylpyrimidine diphosphate + 4-Methyl-5-(2-phosphooxyethyl)thiazole <=> Thiamin monophosphate. 4-Amino-5-hydroxymethyl-2-methylpyrimidine diphosphate + 4-Methyl-5-(2-phosphooxyethyl)thiazole <=> Diphosphate + Thiamin monophosphate (R03223, EC 2.5.1.3). Catalysed by thiamine-phosphate pyrophosphorylase: thiE.

## dTDP-D-Fuc4NAc biosynthesis, Glc-1P => dTDP-D-Fuc4NAc (module M01025, complete in this genome)
1. D-Glucose 1-phosphate <=> dTDP-glucose. Reaction R02328 (rfbA), as in step 1 of module M00793.
2. dTDP-glucose <=> dTDP-4-oxo-6-deoxy-D-glucose. Reaction R06513 (rfbB, rfbB2), as in step 2 of module M00793.
3. dTDP-4-oxo-6-deoxy-D-glucose <=> dTDP-4-amino-4,6-dideoxy-D-galactose. dTDP-4-amino-4,6-dideoxy-D-galactose + 2-Oxoglutarate <=> dTDP-4-oxo-6-deoxy-D-glucose + L-Glutamate (R04438, EC 2.6.1.59). Catalysed by dTDP-4-amino-4,6-dideoxygalactose transaminase: wecE (SeAg_B4151).
4. dTDP-4-amino-4,6-dideoxy-D-galactose <=> dTDP-4-acetamido-4,6-dideoxy-alpha-D-galactose. Acetyl-CoA + dTDP-4-amino-4,6-dideoxy-D-galactose <=> CoA + dTDP-4-acetamido-4,6-dideoxy-alpha-D-galactose (R10142, EC 2.3.1.210). Catalysed by dTDP-4-amino-4,6-dideoxy-D-galactose acyltransferase: wecD (SeAg_B4150).

## Serine biosynthesis, glycerate-3P => serine (module M00020, complete in this genome)
1. 3-Phospho-D-glycerate <=> 3-Phosphonooxypyruvate. 3-Phospho-D-glycerate + NAD+ <=> 3-Phosphonooxypyruvate + NADH + H+ (R01513, EC 1.1.1.95). Catalysed by D-3-phosphoglycerate dehydrogenase / 2-oxoglutarate reductase: serA (SeAg_B3223).
2. 3-Phosphonooxypyruvate <=> O-Phospho-L-serine. O-Phospho-L-serine + 2-Oxoglutarate <=> 3-Phosphonooxypyruvate + L-Glutamate (R04173, EC 2.6.1.52). Catalysed by phosphoserine aminotransferase: serC.
3. O-Phospho-L-serine <=> L-Serine. O-Phospho-L-serine + H2O <=> L-Serine + Orthophosphate (R00582, EC 3.1.3.3). Catalysed by phosphoserine phosphatase: serB (SeAg_B4902).

## Phenylalanine biosynthesis, chorismate => phenylpyruvate => phenylalanine (module M00024, complete in this genome)
1. Chorismate <=> Prephenate (R01715, EC 5.4.99.5). Catalysed by chorismate mutase: SeAg_B1912; chorismate mutase / prephenate dehydratase: SeAg_B2811; chorismate mutase / prephenate dehydrogenase: tyrA (SeAg_B2813).
2. Prephenate <=> Phenylpyruvate. Prephenate <=> Phenylpyruvate + H2O + CO2 (R01373, EC 4.2.1.51). Catalysed by chorismate mutase / prephenate dehydratase: SeAg_B2811.
3. Phenylpyruvate <=> L-Phenylalanine. L-Phenylalanine + 2-Oxoglutarate <=> Phenylpyruvate + L-Glutamate (R00694, EC 2.6.1.1, 2.6.1.57, 2.6.1.9). Catalysed by aspartate aminotransferase: aspC (SeAg_B1004); histidinol-phosphate aminotransferase: hisC; aromatic-amino-acid transaminase: tyrB (SeAg_B4505).

## Tyrosine biosynthesis, chorismate => HPP => tyrosine (module M00025, complete in this genome)
1. Chorismate <=> Prephenate. Reaction R01715 (SeAg_B1912, SeAg_B2811, tyrA), as in step 1 of module M00024.
2. Prephenate <=> 3-(4-Hydroxyphenyl)pyruvate. Prephenate + NAD+ <=> 3-(4-Hydroxyphenyl)pyruvate + CO2 + NADH + H+ (R01728, EC 1.3.1.12). Catalysed by chorismate mutase / prephenate dehydrogenase: tyrA.
3. 3-(4-Hydroxyphenyl)pyruvate <=> L-Tyrosine. L-Tyrosine + 2-Oxoglutarate <=> 3-(4-Hydroxyphenyl)pyruvate + L-Glutamate (R00734, EC 2.6.1.1, 2.6.1.57, 2.6.1.9). Catalysed by aspartate aminotransferase: aspC; histidinol-phosphate aminotransferase: hisC; aromatic-amino-acid transaminase: tyrB.

## Proline biosynthesis, glutamate => proline (module M00015, complete in this genome)
1. L-Glutamate <=> L-Glutamyl 5-phosphate. ATP + L-Glutamate <=> ADP + L-Glutamyl 5-phosphate (R00239, EC 2.7.2.11). Catalysed by glutamate 5-kinase: proB (SeAg_B0356).
2. L-Glutamyl 5-phosphate <=> L-Glutamate 5-semialdehyde. L-Glutamate 5-semialdehyde + Orthophosphate + NADP+ <=> L-Glutamyl 5-phosphate + NADPH + H+ (R03313, EC 1.2.1.41). Catalysed by glutamate-5-semialdehyde dehydrogenase: proA (SeAg_B0357).
3. L-Glutamate 5-semialdehyde <=> (S)-1-Pyrroline-5-carboxylate. L-Glutamate 5-semialdehyde <=> (S)-1-Pyrroline-5-carboxylate + H2O (R03314). Non-enzymatic.
4. (S)-1-Pyrroline-5-carboxylate <=> L-Proline. L-Proline + NADP+ <=> (S)-1-Pyrroline-5-carboxylate + NADPH + H+ (R01251, EC 1.5.1.2). Catalysed by pyrroline-5-carboxylate reductase: proC (SeAg_B0422).

## UDP-Glc biosynthesis, Glc => UDP-Glc (module M00549, complete in this genome)
1. alpha-D-Glucose <=> alpha-D-Glucose 6-phosphate. Reaction R01786 (glk), as in step 1 of module M00001.
2. alpha-D-Glucose 6-phosphate <=> D-Glucose 1-phosphate. D-Glucose 1-phosphate <=> alpha-D-Glucose 6-phosphate (R00959, EC 5.4.2.2). Catalysed by phosphoglucomutase: pgm (SeAg_B0745).
3. D-Glucose 1-phosphate <=> UDP-glucose. UTP + D-Glucose 1-phosphate <=> Diphosphate + UDP-glucose (R00289, EC 2.7.7.9). Catalysed by UTP--glucose-1-phosphate uridylyltransferase: galU (SeAg_B1393), galF (SeAg_B2223).

## Phosphatidylethanolamine (PE) biosynthesis, PA => PS => PE (module M00093, complete in this genome)
1. Phosphatidate <=> CDP-diacylglycerol. CTP + Phosphatidate <=> Diphosphate + CDP-diacylglycerol (R01799, EC 2.7.7.41). Catalysed by phosphatidate cytidylyltransferase: cdsA1 (SeAg_B0262).
2. CDP-diacylglycerol <=> Phosphatidylserine. CDP-diacylglycerol + L-Serine <=> CMP + Phosphatidylserine (R01800, EC 2.7.8.8). Catalysed by CDP-diacylglycerol---serine O-phosphatidyltransferase: pssA (SeAg_B2762).
3. Phosphatidylserine <=> Phosphatidylethanolamine. Phosphatidylserine <=> Phosphatidylethanolamine + CO2 (R02055, EC 4.1.1.65). Catalysed by phosphatidylserine decarboxylase: psd (SeAg_B4626).

## Arginine biosynthesis, ornithine => arginine (module M00844, complete in this genome)
1. Carbamoyl phosphate + L-Ornithine <=> L-Citrulline. Carbamoyl phosphate + L-Ornithine <=> Orthophosphate + L-Citrulline (R01398, EC 2.1.3.3). Catalysed by ornithine carbamoyltransferase: argF (SeAg_B4748), argF (SeAg_B4754).
2. L-Citrulline + L-Aspartate <=> N-(L-Arginino)succinate. ATP + L-Citrulline + L-Aspartate <=> AMP + Diphosphate + N-(L-Arginino)succinate (R01954, EC 6.3.4.5). Catalysed by argininosuccinate synthase: argG (SeAg_B3479).
3. N-(L-Arginino)succinate <=> L-Arginine + Fumarate. N-(L-Arginino)succinate <=> Fumarate + L-Arginine (R01086, EC 4.3.2.1). Catalysed by argininosuccinate lyase: argH (SeAg_B4364).

## Sulfoquinovose degradation, sulfoglycolytic Embden-Meyerhof pathway, beta-sulfoquinovose => (S)-DHPS (module M01049, complete in this genome)
1. 6-Sulfo-beta-D-quinovose <=> 6-Deoxy-6-sulfo-D-fructose (R10765, EC 5.3.1.31). Catalysed by sulfoquinovose isomerase: SeAg_B4253.
2. 6-Deoxy-6-sulfo-D-fructose <=> 6-Deoxy-6-sulfo-D-fructose 1-phosphate. ATP + 6-Deoxy-6-sulfo-D-fructose <=> ADP + 6-Deoxy-6-sulfo-D-fructose 1-phosphate (R10970, EC 2.7.1.184). Catalysed by sulfofructose kinase: SeAg_B4257.
3. 6-Deoxy-6-sulfo-D-fructose 1-phosphate <=> (2S)-3-Sulfolactaldehyde. 6-Deoxy-6-sulfo-D-fructose 1-phosphate <=> Glycerone phosphate + (2S)-3-Sulfolactaldehyde (R10760, EC 4.1.2.57). Catalysed by sulfofructosephosphate aldolase: SeAg_B4254.
4. (2S)-3-Sulfolactaldehyde <=> (2S)-2,3-Dihydroxypropane-1-sulfonate. (2S)-2,3-Dihydroxypropane-1-sulfonate + NAD+ <=> (2S)-3-Sulfolactaldehyde + NADH + H+ (R10719, EC 1.1.1.373). Catalysed by 4-hydroxybutyrate dehydrogenase / sulfolactaldehyde 3-reductase: SeAg_B4255.

## GDP-Man biosynthesis, Fru-6P => GDP-Man (module M01000, complete in this genome)
1. D-Fructose 6-phosphate <=> D-Mannose 6-phosphate. D-Mannose 6-phosphate <=> D-Fructose 6-phosphate (R00772, EC 5.3.1.8). Catalysed by mannose-6-phosphate isomerase: manA (SeAg_B1707).
2. D-Mannose 6-phosphate <=> D-Mannose 1-phosphate (R01818, EC 5.4.2.8). Catalysed by phosphomannomutase: SeAg_B2208, cpsG (SeAg_B2229).
3. D-Mannose 1-phosphate <=> GDP-mannose. GTP + D-Mannose 1-phosphate <=> Diphosphate + GDP-mannose (R00885, EC 2.7.7.13). Catalysed by mannose-1-phosphate guanylyltransferase: SeAg_B2209, cpsB (SeAg_B2230).

## Cysteine biosynthesis, serine => cysteine (module M00021, complete in this genome)
1. L-Serine <=> O-Acetyl-L-serine. L-Serine + Acetyl-CoA <=> O-Acetyl-L-serine + CoA (R00586, EC 2.3.1.30). Catalysed by serine O-acetyltransferase: SeAg_B3917.
2. O-Acetyl-L-serine + Hydrogen sulfide <=> L-Cysteine. O-Acetyl-L-serine + Hydrogen sulfide <=> L-Cysteine + Acetate (R00897, EC 2.5.1.47). Catalysed by cysteine synthase: SeAg_B0498, cysK (SeAg_B2574).

## C10-C20 isoprenoid biosynthesis, bacteria (module M00364, complete in this genome)
1. Dimethylallyl diphosphate + Isopentenyl diphosphate <=> Geranyl diphosphate. Dimethylallyl diphosphate + Isopentenyl diphosphate <=> Diphosphate + Geranyl diphosphate (R01658, EC 2.5.1.1). Catalysed by farnesyl diphosphate synthase: ispA (SeAg_B0462).
2. Geranyl diphosphate + Isopentenyl diphosphate <=> trans,trans-Farnesyl diphosphate. Geranyl diphosphate + Isopentenyl diphosphate <=> Diphosphate + trans,trans-Farnesyl diphosphate (R02003, EC 2.5.1.10). Catalysed by farnesyl diphosphate synthase: ispA.
3. trans,trans-Farnesyl diphosphate + Isopentenyl diphosphate <=> Geranylgeranyl diphosphate. Reaction R02061. No gene is listed for this step.

## Glutathione biosynthesis, glutamate => glutathione (module M00118, complete in this genome)
1. L-Glutamate <=> gamma-L-Glutamyl-L-cysteine. ATP + L-Glutamate + L-Cysteine <=> ADP + Orthophosphate + gamma-L-Glutamyl-L-cysteine (R00894, EC 6.3.2.2). Catalysed by glutamate---cysteine ligase: gshA (SeAg_B2937); glutamate---cysteine ligase / carboxylate-amine ligase: SeAg_B0622.
2. gamma-L-Glutamyl-L-cysteine <=> Glutathione. ATP + gamma-L-Glutamyl-L-cysteine + Glycine <=> ADP + Orthophosphate + Glutathione (R00497, EC 6.3.2.3). Catalysed by glutathione synthase: gshB (SeAg_B3258).

## Phosphate acetyltransferase-acetate kinase pathway, acetyl-CoA => acetate (module M00579, complete in this genome)
1. Acetyl-CoA <=> Acetyl phosphate. Acetyl-CoA + Orthophosphate <=> CoA + Acetyl phosphate (R00230, EC 2.3.1.8). Catalysed by phosphotransacetylase: pta2 (SeAg_B2611); phosphate acetyltransferase: SeAg_B2479.
2. Acetyl phosphate <=> Acetate. ATP + Acetate <=> ADP + Acetyl phosphate (R00315, EC 2.7.2.1). Catalysed by acetate kinase: ackA (SeAg_B2478).

## Glycogen degradation, glycogen => glucose-6P (module M00855, complete in this genome)
1. Starch <=> D-Glucose 1-phosphate. Starch + Orthophosphate <=> Amylose + D-Glucose 1-phosphate (R02111, EC 2.4.1.1). Catalysed by glycogen phosphorylase: SeAg_B3716, SeAg_B3735; 4-alpha-glucanotransferase: malQ (SeAg_B3715); glycogen debranching enzyme: glgX (SeAg_B3738).
2. D-Glucose 1-phosphate <=> D-Glucose 6-phosphate (R08639, EC 5.4.2.2). Catalysed by phosphoglucomutase: pgm.

## Proline degradation, proline => glutamate (module M00970, complete in this genome)
1. L-Proline <=> (S)-1-Pyrroline-5-carboxylate. L-Proline + Quinone <=> (S)-1-Pyrroline-5-carboxylate + Hydroquinone (R01253, EC 1.5.5.2). Catalysed by RHH-type transcriptional regulator, proline utilization regulon repressor / proline dehydrogenase / delta 1-pyrroline-5-carboxylate dehydrogenase: SeAg_B1083.
2. (S)-1-Pyrroline-5-carboxylate <=> L-Glutamate 5-semialdehyde. L-Glutamate 5-semialdehyde <=> (S)-1-Pyrroline-5-carboxylate + H2O (R03314). Non-enzymatic.
3. L-Glutamate 5-semialdehyde <=> L-Glutamate. L-Glutamate 5-semialdehyde + NADP+ + H2O <=> L-Glutamate + NADPH + H+ (R13148, EC 1.2.1.88). Catalysed by RHH-type transcriptional regulator, proline utilization regulon repressor / proline dehydrogenase / delta 1-pyrroline-5-carboxylate dehydrogenase: SeAg_B1083.

## GDP-L-Fuc biosynthesis, GDP-Man => GDP-L-Fuc (module M01016, complete in this genome)
1. GDP-mannose <=> GDP-4-dehydro-6-deoxy-D-mannose. GDP-mannose <=> GDP-4-dehydro-6-deoxy-D-mannose + H2O (R00888, EC 4.2.1.47). Catalysed by GDPmannose 4,6-dehydratase: gmd (SeAg_B2234).
2. GDP-4-dehydro-6-deoxy-D-mannose <=> GDP-L-fucose. GDP-L-fucose + NADP+ <=> GDP-4-dehydro-6-deoxy-D-mannose + NADPH + H+ (R05692, EC 1.1.1.271). Catalysed by GDP-L-fucose synthase: fcl (SeAg_B2233).

## UDP-ManNAcA biosynthesis, UDP-GlcNAc => UDP-ManNAcA (module M01014, complete in this genome)
1. UDP-N-acetyl-alpha-D-glucosamine <=> UDP-N-acetyl-D-mannosamine (R00420, EC 5.1.3.14). Catalysed by UDP-N-acetylglucosamine 2-epimerase (non-hydrolysing): SeAg_B4146.
2. UDP-N-acetyl-D-mannosamine <=> UDP-N-acetyl-D-mannosaminouronate. UDP-N-acetyl-D-mannosamine + 2 NAD+ + H2O <=> UDP-N-acetyl-D-mannosaminouronate + 2 NADH + 2 H+ (R03317, EC 1.1.1.336). Catalysed by UDP-N-acetyl-D-mannosaminuronic acid dehydrogenase: wecC (SeAg_B4147).

## beta-Oxidation (module M00087, partly present)
1. Palmitoyl-CoA <=> trans-Hexadec-2-enoyl-CoA. Reaction R01279. No gene is listed for this step.
2. trans-Hexadec-2-enoyl-CoA <=> (S)-3-Hydroxyhexadecanoyl-CoA. (S)-3-Hydroxyhexadecanoyl-CoA <=> trans-Hexadec-2-enoyl-CoA + H2O (R04738, EC 4.2.1.17). Catalysed by 3-hydroxyacyl-CoA dehydrogenase / enoyl-CoA hydratase / 3-hydroxybutyryl-CoA epimerase: fadJ (SeAg_B2528); 3-hydroxyacyl-CoA dehydrogenase / enoyl-CoA hydratase / 3-hydroxybutyryl-CoA epimerase / enoyl-CoA isomerase: fadB (SeAg_B4213).
3. (S)-3-Hydroxyhexadecanoyl-CoA <=> 3-Oxopalmitoyl-CoA. (S)-3-Hydroxyhexadecanoyl-CoA + NAD+ <=> 3-Oxopalmitoyl-CoA + NADH + H+ (R04737, EC 1.1.1.35). Catalysed by 3-hydroxyacyl-CoA dehydrogenase / enoyl-CoA hydratase / 3-hydroxybutyryl-CoA epimerase: fadJ; 3-hydroxyacyl-CoA dehydrogenase / enoyl-CoA hydratase / 3-hydroxybutyryl-CoA epimerase / enoyl-CoA isomerase: fadB.
4. 3-Oxopalmitoyl-CoA <=> Tetradecanoyl-CoA + Acetyl-CoA. Tetradecanoyl-CoA + Acetyl-CoA <=> CoA + 3-Oxopalmitoyl-CoA (R03991, EC 2.3.1.16). Catalysed by acetyl-CoA acyltransferase: fadI (SeAg_B2529), fadA (SeAg_B4212).
5. Tetradecanoyl-CoA <=> trans-Tetradec-2-enoyl-CoA. Reaction R03990. No gene is listed for this step.
6. trans-Tetradec-2-enoyl-CoA <=> (S)-3-Hydroxytetradecanoyl-CoA. (S)-3-Hydroxytetradecanoyl-CoA <=> trans-Tetradec-2-enoyl-CoA + H2O (R04740, EC 4.2.1.17). Catalysed by 3-hydroxyacyl-CoA dehydrogenase / enoyl-CoA hydratase / 3-hydroxybutyryl-CoA epimerase: fadJ; 3-hydroxyacyl-CoA dehydrogenase / enoyl-CoA hydratase / 3-hydroxybutyryl-CoA epimerase / enoyl-CoA isomerase: fadB.
7. (S)-3-Hydroxytetradecanoyl-CoA <=> 3-Oxotetradecanoyl-CoA. (S)-3-Hydroxytetradecanoyl-CoA + NAD+ <=> 3-Oxotetradecanoyl-CoA + NADH (R04739, EC 1.1.1.35). Catalysed by 3-hydroxyacyl-CoA dehydrogenase / enoyl-CoA hydratase / 3-hydroxybutyryl-CoA epimerase: fadJ; 3-hydroxyacyl-CoA dehydrogenase / enoyl-CoA hydratase / 3-hydroxybutyryl-CoA epimerase / enoyl-CoA isomerase: fadB.
8. 3-Oxotetradecanoyl-CoA <=> Lauroyl-CoA + Acetyl-CoA. Lauroyl-CoA + Acetyl-CoA <=> CoA + 3-Oxotetradecanoyl-CoA (R03858, EC 2.3.1.16). Catalysed by acetyl-CoA acyltransferase: fadI, fadA.
9. Lauroyl-CoA <=> 2-trans-Dodecenoyl-CoA. Reaction R03857. No gene is listed for this step.
10. 2-trans-Dodecenoyl-CoA <=> (S)-3-Hydroxydodecanoyl-CoA. (S)-3-Hydroxydodecanoyl-CoA <=> 2-trans-Dodecenoyl-CoA + H2O (R04170, EC 4.2.1.17). Catalysed by 3-hydroxyacyl-CoA dehydrogenase / enoyl-CoA hydratase / 3-hydroxybutyryl-CoA epimerase: fadJ; 3-hydroxyacyl-CoA dehydrogenase / enoyl-CoA hydratase / 3-hydroxybutyryl-CoA epimerase / enoyl-CoA isomerase: fadB.
11. (S)-3-Hydroxydodecanoyl-CoA <=> 3-Oxododecanoyl-CoA. (S)-3-Hydroxydodecanoyl-CoA + NAD+ <=> 3-Oxododecanoyl-CoA + NADH + H+ (R04741, EC 1.1.1.35). Catalysed by 3-hydroxyacyl-CoA dehydrogenase / enoyl-CoA hydratase / 3-hydroxybutyryl-CoA epimerase: fadJ; 3-hydroxyacyl-CoA dehydrogenase / enoyl-CoA hydratase / 3-hydroxybutyryl-CoA epimerase / enoyl-CoA isomerase: fadB.
12. 3-Oxododecanoyl-CoA <=> Decanoyl-CoA + Acetyl-CoA. Decanoyl-CoA + Acetyl-CoA <=> CoA + 3-Oxododecanoyl-CoA (R04742, EC 2.3.1.16). Catalysed by acetyl-CoA acyltransferase: fadI, fadA.
13. Decanoyl-CoA <=> trans-Dec-2-enoyl-CoA. Reaction R04754. No gene is listed for this step.
14. trans-Dec-2-enoyl-CoA <=> (S)-Hydroxydecanoyl-CoA. (S)-Hydroxydecanoyl-CoA <=> trans-Dec-2-enoyl-CoA + H2O (R04744, EC 4.2.1.17). Catalysed by 3-hydroxyacyl-CoA dehydrogenase / enoyl-CoA hydratase / 3-hydroxybutyryl-CoA epimerase: fadJ; 3-hydroxyacyl-CoA dehydrogenase / enoyl-CoA hydratase / 3-hydroxybutyryl-CoA epimerase / enoyl-CoA isomerase: fadB.
15. (S)-Hydroxydecanoyl-CoA <=> 3-Oxodecanoyl-CoA. Reaction R04743. No gene is listed for this step.
16. 3-Oxodecanoyl-CoA <=> Octanoyl-CoA + Acetyl-CoA. Octanoyl-CoA + Acetyl-CoA <=> CoA + 3-Oxodecanoyl-CoA (R03778, EC 2.3.1.16). Catalysed by acetyl-CoA acyltransferase: fadI, fadA.
17. Octanoyl-CoA <=> trans-Oct-2-enoyl-CoA. Reaction R03777. No gene is listed for this step.
18. trans-Oct-2-enoyl-CoA <=> (S)-3-Hydroxyoctanoyl-CoA. (S)-3-Hydroxyoctanoyl-CoA <=> trans-Oct-2-enoyl-CoA + H2O (R04746, EC 4.2.1.17). Catalysed by 3-hydroxyacyl-CoA dehydrogenase / enoyl-CoA hydratase / 3-hydroxybutyryl-CoA epimerase: fadJ; 3-hydroxyacyl-CoA dehydrogenase / enoyl-CoA hydratase / 3-hydroxybutyryl-CoA epimerase / enoyl-CoA isomerase: fadB.
19. (S)-3-Hydroxyoctanoyl-CoA <=> 3-Oxooctanoyl-CoA. (S)-3-Hydroxyoctanoyl-CoA + NAD+ <=> 3-Oxooctanoyl-CoA + NADH + H+ (R04745, EC 1.1.1.35). Catalysed by 3-hydroxyacyl-CoA dehydrogenase / enoyl-CoA hydratase / 3-hydroxybutyryl-CoA epimerase: fadJ; 3-hydroxyacyl-CoA dehydrogenase / enoyl-CoA hydratase / 3-hydroxybutyryl-CoA epimerase / enoyl-CoA isomerase: fadB.
20. 3-Oxooctanoyl-CoA <=> Hexanoyl-CoA + Acetyl-CoA. Hexanoyl-CoA + Acetyl-CoA <=> CoA + 3-Oxooctanoyl-CoA (R04747, EC 2.3.1.16). Catalysed by acetyl-CoA acyltransferase: fadI, fadA.
21. Hexanoyl-CoA <=> trans-Hex-2-enoyl-CoA. Reaction R04751. No gene is listed for this step.
22. trans-Hex-2-enoyl-CoA <=> (S)-Hydroxyhexanoyl-CoA. (S)-Hydroxyhexanoyl-CoA <=> trans-Hex-2-enoyl-CoA + H2O (R04749, EC 4.2.1.17). Catalysed by 3-hydroxyacyl-CoA dehydrogenase / enoyl-CoA hydratase / 3-hydroxybutyryl-CoA epimerase: fadJ; 3-hydroxyacyl-CoA dehydrogenase / enoyl-CoA hydratase / 3-hydroxybutyryl-CoA epimerase / enoyl-CoA isomerase: fadB.
23. (S)-Hydroxyhexanoyl-CoA <=> 3-Oxohexanoyl-CoA. (S)-Hydroxyhexanoyl-CoA + NAD+ <=> 3-Oxohexanoyl-CoA + NADH + H+ (R04748, EC 1.1.1.35). Catalysed by 3-hydroxyacyl-CoA dehydrogenase / enoyl-CoA hydratase / 3-hydroxybutyryl-CoA epimerase: fadJ; 3-hydroxyacyl-CoA dehydrogenase / enoyl-CoA hydratase / 3-hydroxybutyryl-CoA epimerase / enoyl-CoA isomerase: fadB.
24. 3-Oxohexanoyl-CoA <=> Butanoyl-CoA + Acetyl-CoA. Acetyl-CoA + Butanoyl-CoA <=> CoA + 3-Oxohexanoyl-CoA (R01177, EC 2.3.1.16, 2.3.1.9). Catalysed by acetyl-CoA C-acetyltransferase: SeAg_B3171; acetyl-CoA acyltransferase: fadI, fadA.
25. Butanoyl-CoA <=> Crotonoyl-CoA. Reaction R01175. No gene is listed for this step.
26. Crotonoyl-CoA <=> (S)-3-Hydroxybutanoyl-CoA. (S)-3-Hydroxybutanoyl-CoA <=> Crotonoyl-CoA + H2O (R03026, EC 4.2.1.17). Catalysed by 3-hydroxyacyl-CoA dehydrogenase / enoyl-CoA hydratase / 3-hydroxybutyryl-CoA epimerase: fadJ; 3-hydroxyacyl-CoA dehydrogenase / enoyl-CoA hydratase / 3-hydroxybutyryl-CoA epimerase / enoyl-CoA isomerase: fadB.
27. (S)-3-Hydroxybutanoyl-CoA <=> Acetoacetyl-CoA. (S)-3-Hydroxybutanoyl-CoA + NAD+ <=> Acetoacetyl-CoA + NADH + H+ (R01975, EC 1.1.1.35). Catalysed by 3-hydroxyacyl-CoA dehydrogenase / enoyl-CoA hydratase / 3-hydroxybutyryl-CoA epimerase: fadJ; 3-hydroxyacyl-CoA dehydrogenase / enoyl-CoA hydratase / 3-hydroxybutyryl-CoA epimerase / enoyl-CoA isomerase: fadB.
28. Acetoacetyl-CoA <=> Acetyl-CoA. 2 Acetyl-CoA <=> CoA + Acetoacetyl-CoA (R00238, EC 2.3.1.16, 2.3.1.9). Catalysed by acetyl-CoA C-acetyltransferase: SeAg_B3171; acetyl-CoA acyltransferase: fadI, fadA.

## Cobalamin biosynthesis, anaerobic, uroporphyrinogen III => sirohydrochlorin => cobyrinate a,c-diamide (module M00924, partly present)
1. Uroporphyrinogen III <=> Precorrin 2. Reaction R03194 (SeAg_B3675, SeAg_B4164), as in step 6 of module M00846.
2. Precorrin 2 <=> Sirohydrochlorin. Reaction R03947 (SeAg_B3675), as in step 7 of module M00846.
3. Sirohydrochlorin <=> Cobalt-sirohydrochlorin. Sirohydrochlorin + Cobalt ion <=> Cobalt-sirohydrochlorin + 2 H+ (R05807, EC 4.99.1.3). Catalysed by sirohydrochlorin cobaltochelatase: SeAg_B2147.
4. Cobalt-sirohydrochlorin <=> Cobalt-factor III. Cobalt-sirohydrochlorin + S-Adenosyl-L-methionine <=> Cobalt-factor III + S-Adenosyl-L-homocysteine (R05808, EC 2.1.1.151). Catalysed by precorrin-2/cobalt-factor-2 C20-methyltransferase: cobI (SeAg_B2146).
5. Cobalt-factor III <=> Cobalt-precorrin 4. S-Adenosyl-L-methionine + Cobalt-factor III + Reduced acceptor <=> S-Adenosyl-L-homocysteine + Cobalt-precorrin 4 + Acceptor (R11580, EC 2.1.1.272). Catalysed by precorrin-3B C17-methyltransferase / cobalt-factor III methyltransferase: cobJ (SeAg_B2149).
6. Cobalt-precorrin 4 <=> Cobalt-precorrin 5A. Cobalt-precorrin 4 + S-Adenosyl-L-methionine <=> Cobalt-precorrin 5A + S-Adenosyl-L-homocysteine (R05810, EC 2.1.1.271). Catalysed by precorrin-4/cobalt-precorrin-4 C11-methyltransferase: cobM (SeAg_B2151).
7. Cobalt-precorrin 5A <=> Cobalt-precorrin 5B. Cobalt-precorrin 5A + H2O <=> Cobalt-precorrin 5B + Acetaldehyde (R07772, EC 3.7.1.12). Catalysed by cobalt-precorrin 5A hydrolase: SeAg_B2150.
8. Cobalt-precorrin 5B <=> Cobalt-precorrin 6. Cobalt-precorrin 5B + S-Adenosyl-L-methionine <=> Cobalt-precorrin 6 + S-Adenosyl-L-homocysteine (R07773, EC 2.1.1.195). Catalysed by cobalt-precorrin-5B (C1)-methyltransferase: cbiD (SeAg_B2154).
9. Cobalt-precorrin 6 <=> Cobalt-dihydro-precorrin 6. Cobalt-precorrin 6 + NADH + H+ <=> Cobalt-dihydro-precorrin 6 + NAD+ (R05812, EC 1.3.1.106). Catalysed by precorrin-6A/cobalt-precorrin-6A reductase: cobK (SeAg_B2148).
10. Cobalt-dihydro-precorrin 6 <=> Cobalt-precorrin 7. Cobalt-dihydro-precorrin 6 + S-Adenosyl-L-methionine <=> Cobalt-precorrin 7 + S-Adenosyl-L-homocysteine + CO2 (R07774, EC 2.1.1.196). Catalysed by cobalt-precorrin-6B (C15)-methyltransferase: SeAg_B2152.
11. Cobalt-precorrin 7 <=> Cobalt-precorrin 8. Cobalt-precorrin 7 + S-Adenosyl-L-methionine <=> Cobalt-precorrin 8 + S-Adenosyl-L-homocysteine (R07775, EC 2.1.1.289). Catalysed by cobalt-precorrin-7 (C5)-methyltransferase: cbiE (SeAg_B2153).
12. Cobalt-precorrin 8 <=> Cobyrinate (R05814, EC 5.4.99.60). Catalysed by precorrin-8X/cobalt-precorrin-8 methylmutase: SeAg_B2155.
13. Cobyrinate <=> Cob(II)yrinate a,c diamide. Cobyrinate + 2 L-Glutamine + 2 ATP + 2 H2O <=> Cob(II)yrinate a,c diamide + 2 L-Glutamate + 2 ADP + 2 Orthophosphate (R05815, EC 6.3.5.11). Catalysed by cobyrinic acid a,c-diamide synthase: cobB (SeAg_B2157).

## Pentose phosphate pathway (Pentose phosphate cycle) (module M00004, partly present)
1. beta-D-Glucose 6-phosphate <=> D-Glucono-1,5-lactone 6-phosphate. Reaction R02736 (zwf), as in step 1 of module M00006. Alternatively: Reaction R10907 (zwf), as in step 1 of module M00006.
2. D-Glucono-1,5-lactone 6-phosphate <=> 6-Phospho-D-gluconate. Reaction R02035 (SeAg_B0821), as in step 2 of module M00006.
3. 6-Phospho-D-gluconate <=> D-Ribulose 5-phosphate. Reaction R01528 (gnd), as in step 3 of module M00006. Alternatively: Reaction R10221 (gnd), as in step 3 of module M00006.
4. D-Ribulose 5-phosphate <=> D-Xylulose 5-phosphate (R01529, EC 5.1.3.1). Catalysed by ribulose-phosphate 3-epimerase: rpe (SeAg_B3682), SeAg_B4326.
5. From the product of step 3: D-Ribulose 5-phosphate <=> D-Ribose 5-phosphate. Reaction R01056. No gene is listed for this step.
6. D-Ribose 5-phosphate + D-Xylulose 5-phosphate <=> Sedoheptulose 7-phosphate + D-Glyceraldehyde 3-phosphate. Sedoheptulose 7-phosphate + D-Glyceraldehyde 3-phosphate <=> D-Ribose 5-phosphate + D-Xylulose 5-phosphate (R01641, EC 2.2.1.1). Catalysed by transketolase: SeAg_B2481, SeAg_B2482, tkt (SeAg_B2618), tktA (SeAg_B3238).
7. Sedoheptulose 7-phosphate + D-Glyceraldehyde 3-phosphate <=> D-Erythrose 4-phosphate + D-Fructose 6-phosphate (R08575, EC 2.2.1.2). Catalysed by transaldolase: tal2 (SeAg_B0007), tal1 (SeAg_B2617).
8. D-Erythrose 4-phosphate + D-Xylulose 5-phosphate <=> D-Fructose 6-phosphate + D-Glyceraldehyde 3-phosphate. D-Fructose 6-phosphate + D-Glyceraldehyde 3-phosphate <=> D-Erythrose 4-phosphate + D-Xylulose 5-phosphate (R01067, EC 2.2.1.1). Catalysed by transketolase: SeAg_B2481, SeAg_B2482, tkt, tktA.
9. D-Fructose 6-phosphate <=> alpha-D-Glucose 6-phosphate. Reaction R13199 (pgi), as in step 2 of module M00001.
10. alpha-D-Glucose 6-phosphate <=> beta-D-Glucose 6-phosphate (R02739, EC 5.1.3.15, 5.3.1.9). Catalysed by glucose-6-phosphate 1-epimerase: SeAg_B1886; glucose-6-phosphate isomerase: pgi.

## Reductive citrate cycle (Arnon-Buchanan cycle) (module M00173, partly present)
1. Acetyl-CoA <=> Pyruvate. Reaction R01196 (nifJ), as in the alternative to steps 1-3 of module M00307. Alternatively: Reaction R10866 (nifJ), as in the alternative to steps 1-3 of module M00307.
2. Pyruvate <=> Phosphoenolpyruvate. ATP + Pyruvate + H2O <=> AMP + Phosphoenolpyruvate + Orthophosphate (R00199, EC 2.7.9.2). Catalysed by pyruvate, water dikinase: ppsA (SeAg_B1823).
3. Phosphoenolpyruvate <=> Oxaloacetate. Orthophosphate + Oxaloacetate <=> H2O + Phosphoenolpyruvate + CO2 (R00345, EC 4.1.1.31). Catalysed by phosphoenolpyruvate carboxylase: ppc (SeAg_B4360).
4. Oxaloacetate <=> (S)-Malate. Reaction R00342 (mdh), as in step 10 of module M00009.
5. (S)-Malate <=> Fumarate. Reaction R01082 (SeAg_B1783, SeAg_B1706, fumB, SeAg_B0798, SeAg_B0797, fumC), as in step 9 of module M00009.
6. Fumarate <=> Succinate. Reaction R02164 (sdhA, SeAg_B0768, sdhC, sdhD, frdA, frdB, frdC, SeAg_B4618), as in step 8 of module M00009.
7. Succinate <=> Succinyl-CoA. Reaction R00405 (SeAg_B0772, sucC), as in step 7 of module M00009.
8. Succinyl-CoA <=> 2-Oxoglutarate. Reaction R01197. No gene is listed for this step.
9. 2-Oxoglutarate <=> Isocitrate. Reaction R00267 (icd), as in step 3 of module M00009.
10. Isocitrate <=> cis-Aconitate. Reaction R01900 (acnA, acnB), as in step 2 of module M00009.
11. cis-Aconitate <=> Citrate. Reaction R01325 (acnA, acnB), as in step 2 of module M00009.
12. Citrate <=> (3S)-Citryl-CoA. Reaction R01322. No gene is listed for this step.
13. (3S)-Citryl-CoA <=> Oxaloacetate + Acetyl-CoA. Reaction R00354. No gene is listed for this step.

## Reductive pentose phosphate cycle (Calvin cycle) (module M00165, partly present)
1. CO2 + D-Ribulose 1,5-bisphosphate <=> 3-Phospho-D-glycerate. Reaction R00024. No gene is listed for this step.
2. 3-Phospho-D-glycerate <=> 3-Phospho-D-glyceroyl phosphate. Reaction R01512 (pgk), as in step 7 of module M00001.
3. 3-Phospho-D-glyceroyl phosphate <=> D-Glyceraldehyde 3-phosphate. Reaction R01061 (gapA, gap), as in step 6 of module M00001.
4. D-Glyceraldehyde 3-phosphate <=> Glycerone phosphate. Reaction R01015 (tpiA), as in step 5 of module M00001.
5. D-Glyceraldehyde 3-phosphate + Glycerone phosphate <=> D-Fructose 1,6-bisphosphate. Reaction R01068 (fbaA), as in step 4 of module M00001.
6. D-Fructose 1,6-bisphosphate <=> D-Fructose 6-phosphate. Reaction R00762 (glpX, fbp), as in step 8 of module M00003.
7. D-Fructose 6-phosphate + D-Glyceraldehyde 3-phosphate <=> D-Erythrose 4-phosphate + D-Xylulose 5-phosphate. Reaction R01067 (SeAg_B2481, SeAg_B2482, tkt, tktA), as in step 8 of module M00004.
8. D-Erythrose 4-phosphate + Glycerone phosphate <=> Sedoheptulose 1,7-bisphosphate. Sedoheptulose 1,7-bisphosphate <=> Glycerone phosphate + D-Erythrose 4-phosphate (R01829, EC 4.1.2.13). Catalysed by fructose-bisphosphate aldolase, class II: fbaA.
9. From the product of step 7: D-Erythrose 4-phosphate + D-Fructose 6-phosphate <=> Sedoheptulose 7-phosphate + D-Glyceraldehyde 3-phosphate. Reaction R08575 (tal2, tal1), as in step 7 of module M00004.
10. From the product of step 8: Sedoheptulose 1,7-bisphosphate <=> Sedoheptulose 7-phosphate. Reaction R01845. No gene is listed for this step.
11. Sedoheptulose 7-phosphate + D-Glyceraldehyde 3-phosphate <=> D-Ribose 5-phosphate + D-Xylulose 5-phosphate. Reaction R01641 (SeAg_B2481, SeAg_B2482, tkt, tktA), as in step 6 of module M00004.
12. D-Ribose 5-phosphate <=> D-Ribulose 5-phosphate. Reaction R01056. No gene is listed for this step.
13. From the product of step 11: D-Xylulose 5-phosphate <=> D-Ribulose 5-phosphate. Reaction R01529 (rpe, SeAg_B4326), as in step 4 of module M00004.
14. D-Ribulose 5-phosphate <=> D-Ribulose 1,5-bisphosphate. ATP + D-Ribulose 5-phosphate <=> ADP + D-Ribulose 1,5-bisphosphate (R01523, EC 2.7.1.19). Catalysed by phosphoribulokinase: SeAg_B3661.

## Cobalamin biosynthesis, aerobic, uroporphyrinogen III => precorrin 2 => cobyrinate a,c-diamide (module M00925, partly present)
1. Uroporphyrinogen III <=> Precorrin 2. Reaction R03194 (SeAg_B3675, SeAg_B4164), as in step 6 of module M00846.
2. Precorrin 2 <=> Precorrin 3A. S-Adenosyl-L-methionine + Precorrin 2 <=> S-Adenosyl-L-homocysteine + Precorrin 3A + H+ (R03948, EC 2.1.1.130). Catalysed by precorrin-2/cobalt-factor-2 C20-methyltransferase: cobI.
3. Precorrin 3A <=> Precorrin 3B. Reaction R05217. No gene is listed for this step.
